De Novo Triacylglycerol Biosynthesis TG(i-19:0/i-24:0/16:0) (SMP0110995, PW112038)

Organism: Bos taurus
Category: Metabolic

Summary:
A triglyceride (TG, triacylglycerol, TAG, or triacylglyceride) is an ester derived from glycerol and three fatty acids. Triglycerides are the main constituents of body fat in humans and other animals, as well as vegetable fat. They are also present in the blood to enable the bidirectional transference of adipose fat and blood glucose from the liver, and are a major component of human skin oils (Wikipedia). De novo biosynthesis of triglycerides is also known as the phosphatidic acid pathway, and it is mainly associated with the liver and adipose tissue. All membrane-localized enzymes are coloured dark green in the image. First, dihydroxyacetone phosphate (or glycerone phosphate) from glycolysis is used by the cytosolic enzyme glycerol-3-phosphate dehydrogenase [NAD(+)] to synthesize sn-glycerol 3-phosphate. Second, the mitochondrial outer membrane enzyme glycerol-3-phosphate acyltransferase esterifies an acyl-group to the sn-1 position of sn-glycerol 3-phosphate to form 1-acyl-sn-glycerol 3-phosphate (lysophosphatidic acid or LPA). The next three steps are localized to the endoplasmic reticulum membrane. The enzyme 1-acyl-sn-glycerol-3-phosphate acyltransferase converts LPA into phosphatidic acid (1,2-diacyl-sn-glycerol 3-phosphate) by esterifying an acyl-group to the sn-2 position of the glycerol backbone. Next, magnesium-dependent phosphatidate phosphatase catalyzes the conversion of phosphatidic acid into diacylglycerol. Last, the enzyme diacylglycerol O-acyltransferase synthesizes triacylglycerol from diacylglycerol and a fatty acyl-CoA.

Reactions:
1. NADH + Dihydroxyacetone phosphate + Hydrogen Ion => NAD + Glycerol 3-phosphate; catalyst: Glycerol-3-phosphate dehydrogenase [NAD(+)], cytoplasmic (GPD1)
2. Isononadecanoyl-CoA + Glycerol 3-phosphate => Coenzyme A + LPA(i-19:0/0:0); catalyst: Dihydroxyacetone phosphate acyltransferase (GNPAT)
3. Transport: LPA(i-19:0/0:0) [Mitochondrial Outer Membrane] => LPA(i-19:0/0:0) [Endoplasmic Reticulum Membrane]
4. Isotetracosanoyl-CoA + LPA(i-19:0/0:0) => Coenzyme A + PA(i-19:0/i-24:0); catalyst: 1-acyl-sn-glycerol-3-phosphate acyltransferase alpha (AGPAT1)
5. Water + PA(i-19:0/i-24:0) => DG(i-19:0/i-24:0/0:0) + Phosphate; catalyst: Lipin 1 (LPIN1)
6. DG(i-19:0/i-24:0/0:0) + Palmityl-CoA => Coenzyme A + TG(i-19:0/i-24:0/16:0); catalyst: Diacylglycerol O-acyltransferase 1 (DGAT1)

Linked pathways:
Glycolysis via Dihydroxyacetone phosphate

Proteins:
Glycerol-3-phosphate dehydrogenase [NAD(+)], cytoplasmic (GPD1, Q5EA88); Dihydroxyacetone phosphate acyltransferase (GNPAT, A4IF87); Lipin 1 (LPIN1, E1BPE8); Diacylglycerol O-acyltransferase 1 (DGAT1, Q8MK44); 1-acyl-sn-glycerol-3-phosphate acyltransferase alpha (AGPAT1, Q95JH2)

Metabolites:
Coenzyme A; DG(i-19:0/i-24:0/0:0); Dihydroxyacetone phosphate; Glycerol 3-phosphate; Hydrogen Ion; Isononadecanoyl-CoA; Isotetracosanoyl-CoA; LPA(i-19:0/0:0); NAD; NADH; PA(i-19:0/i-24:0); Palmityl-CoA; Phosphate; TG(i-19:0/i-24:0/16:0); Water